Anaplerotic Reactions in Lactobacillus salivarius UCC118
Subsystem of EMBL GEMs Lactobacillus salivarius UCC118, a genome-scale metabolic model of Lactobacillus salivarius UCC118. It holds 4 reactions and 4 genes.
The model file names no subsystems; reactions are grouped by the subsystem or pathway that their identifiers have in BiGG, VMH, KEGG or MetaCyc, so a group may be only a fragment of its pathway.

1. Malic enzyme (NAD) (ME1), EC 1.1.1.39
   L-Malate + NAD+ → CO2 + NADH + Pyruvate  (cytosol)
   Genes: YP_536203.1

2. Inorganic diphosphatase (PPA), EC 3.6.1.1
   H2O + Diphosphate → H+ + 2 Phosphate  (cytosol)
   Genes: YP_535117.1 or YP_535726.1

3. Inorganic triphosphatase (PPA2), EC 3.6.1.25
   H2O + Inorganic triphosphate → H+ + Phosphate + Diphosphate  (cytosol)
   Genes: YP_535117.1

4. Phosphoenolpyruvate carboxykinase (PPCK), EC 4.1.1.49
   ATP + Oxaloacetate → ADP + CO2 + Phosphoenolpyruvate  (cytosol)
   Genes: YP_535288.1

Genes: YP_536203.1, YP_535117.1, YP_535726.1, YP_535288.1